One subsystem of SRR9275336.asm1 (Gibbons-Lab/2021_microbiome_course_data), a genome-scale metabolic model of an organism or community that the file does not name: 3 reactions and 2 genes.
The model file names no subsystems; reactions are grouped by the subsystem or pathway that their identifiers have in BiGG, VMH, KEGG or MetaCyc, so a group may be only a fragment of its pathway.

1. Acid phosphatase (FMN), EC 3.1.3.102, 3.1.3.2
   FMN C17H19N4O9P + H2O => Phosphate + Riboflavin C17H20N4O6  (cytosol)
   Genes: k141_95_289
   Rhea 35587, 35588; KEGG R00548; MetaNetX MNXR95393

2. GTP cyclohydrolase II
   GTP + 3 H2O => 2 5 Diamino 6 hydroxy 4 5 phosphoribosylamino pyrimidine + Formate + 2 H+ + Diphosphate  (cytosol)
   MetaNetX MNXR100454

3. Diaminohydroxyphosphoribosylaminopyrimidine deaminase
   2 5 Diamino 6 hydroxy 4 5 phosphoribosylamino pyrimidine + H2O + H+ => 5-Amino-6-(5'-phosphoribosylamino)uracil + Ammonium  (cytosol)
   Genes: k141_75_46
   MetaNetX MNXR97430

Subsystem: Riboflavin metabolism